Glutathione metabolism - Streptomyces sp. ICC1
KEGG pathway stii00480
Organism: Streptomyces sp. ICC1 (Prokaryotes > Bacteria > Actinomycetota > Streptomyces)
Projected from a reference pathway through KEGG orthologs, so not all of it need apply to this organism.
Only part of this genome's gene assignments is listed here.
Class: Metabolism > Metabolism of other amino acids

Reactions
- L-Glutamate => gamma-L-Glutamyl-L-cysteine. ATP + L-Glutamate + L-Cysteine <=> ADP + Orthophosphate + gamma-L-Glutamyl-L-cysteine (R00894, EC 6.3.2.2). Catalysed by glutamate---cysteine ligase: egtA (DRB96_36235).
- Glutathione => Cys-Gly + L-Glutamate. Glutathione + H2O <=> Cys-Gly + L-Glutamate (R00494, EC 3.4.19.13). Catalysed by gamma-glutamyltranspeptidase / glutathione hydrolase: ggt (DRB96_12025).
- Glutathione + L-Amino acid => (5-L-Glutamyl)-L-amino acid + Cys-Gly. Glutathione + L-Amino acid <=> Cys-Gly + (5-L-Glutamyl)-L-amino acid (R01262, EC 2.3.2.2). Catalysed by gamma-glutamyltranspeptidase / glutathione hydrolase: ggt.
- R-S-Glutathione => R-S-Cysteinylglycine + L-Glutamate. R-S-Glutathione + H2O <=> R-S-Cysteinylglycine + L-Glutamate (R03916, EC 2.3.2.2). Catalysed by gamma-glutamyltranspeptidase / glutathione hydrolase: ggt.
- NADP+ => NADPH. Isocitrate + NADP+ <=> 2-Oxoglutarate + CO2 + NADPH + H+ (R00267, EC 1.1.1.42). Catalysed by isocitrate dehydrogenase: DRB96_35050.
- NADP+ => NADPH. beta-D-Glucose 6-phosphate + NADP+ <=> D-Glucono-1,5-lactone 6-phosphate + NADPH + H+ (R02736, EC 1.1.1.363, 1.1.1.49). Catalysed by glucose-6-phosphate 1-dehydrogenase: DRB96_20390.
